De Novo Triacylglycerol Biosynthesis TG(a-25:0/i-22:0/15:0) (SMP0039552, PW040456)

Organism: Homo sapiens
Category: Metabolic

Summary
A triglyceride (TG, triacylglycerol, TAG, or triacylglyceride) is an ester derived from glycerol and three fatty acids. Triglycerides are the main constituents of body fat in humans and other animals, as well as vegetable fat. They are also present in the blood to enable the bidirectional transference of adipose fat and blood glucose from the liver, and are a major component of human skin oils. (Wikipedia) De novo biosynthesis of triglycerides is also known as the phosphatidic acid pathway, and it is mainly associated with the liver and adipose tissue. All membrane-localized enzymes are coloured dark green in the image. First, dihydroxyacetone phosphate (or glycerone phosphate) from glycolysis is used by the cytosolic enzyme glycerol-3-phosphate dehydrogenase [NAD(+)] to synthesize sn-glycerol 3-phosphate. Second, the mitochondrial outer membrane enzyme glycerol-3-phosphate acyltransferase esterifies an acyl-group to the sn-1 position of sn-glycerol 3-phosphate to form 1-acyl-sn-glycerol 3-phosphate (lysophosphatidic acid or LPA). The next three steps are localized to the endoplasmic reticulum membrane. The enzyme 1-acyl-sn-glycerol-3-phosphate acyltransferase converts LPA into phosphatidic acid (1,2-diacyl-sn-glycerol 3-phosphate) by esterifying an acyl-group to the sn-2 position of the glycerol backbone. Next, magnesium-dependent phosphatidate phosphatase catalyzes the conversion of phosphatidic acid into diacylglycerol. Last, the enzyme diacylglycerol O-acyltransferase synthesizes triacylglycerol from diacylglycerol and a fatty acyl-CoA.

Reactions
1. NADH + Dihydroxyacetone phosphate + Hydrogen Ion => NAD + Glycerol 3-phosphate; catalysed by Glycerol-3-phosphate dehydrogenase [NAD(+)], cytoplasmic (GPD1)
2. Anteisopentacosanoyl-CoA + Glycerol 3-phosphate => Coenzyme A + LPA(a-25:0/0:0); catalysed by Glycerol-3-phosphate acyltransferase 1, mitochondrial (GPAM)
3. LPA(a-25:0/0:0) + Isodocosanoyl-CoA => Coenzyme A + PA(a-25:0/i-22:0); catalysed by 1-acyl-sn-glycerol-3-phosphate acyltransferase alpha (AGPAT1)
4. Water + PA(a-25:0/i-22:0) => DG(a-25:0/i-22:0/0:0) + Phosphate; catalysed by Phosphatidate phosphatase LPIN1 (LPIN1)
5. DG(a-25:0/i-22:0/0:0) + Pentadecanoyl-CoA => Coenzyme A + TG(a-25:0/i-22:0/15:0); catalysed by Diacylglycerol O-acyltransferase 1 (DGAT1)

Linked pathways
Glycolysis via Dihydroxyacetone phosphate

Proteins
Glycerol-3-phosphate acyltransferase 1, mitochondrial (GPAM, Q9HCL2); Glycerol-3-phosphate dehydrogenase [NAD(+)], cytoplasmic (GPD1, P21695); 1-acyl-sn-glycerol-3-phosphate acyltransferase alpha (AGPAT1, Q99943); Diacylglycerol O-acyltransferase 1 (DGAT1, O75907); Phosphatidate phosphatase LPIN1 (LPIN1, Q14693)

Metabolites
Anteisopentacosanoyl-CoA; Coenzyme A; DG(a-25:0/i-22:0/0:0); Dihydroxyacetone phosphate; Glycerol 3-phosphate; Hydrogen Ion; Isodocosanoyl-CoA; LPA(a-25:0/0:0); NAD; NADH; PA(a-25:0/i-22:0); Pentadecanoyl-CoA; Phosphate; TG(a-25:0/i-22:0/15:0); Water

References
PMID 18238778, PMID 21873652, PMID 16214399, PMID 8944226, PMID 24549054, PMID 7772607, PMID 14702039, PMID 17974005